Valine, leucine and isoleucine biosynthesis in an unnamed organism
Subsystem of iPC815 (BioModels BIOMD0000001082), a genome-scale metabolic model of an unnamed organism. It holds 14 reactions and 11 genes.
The model assigns no subsystems; reactions are grouped by the KEGG pathway of their KEGG reaction, so a group may be only a fragment of its pathway.

1. Dihydroxy-acid dehydratase (2,3-dihydroxy-3-methylbutanoate) (DHAD1), EC 4.2.1.9
   (R)-2,3-Dihydroxy-3-methylbutanoate -> 3-Methyl-2-oxobutanoate + H2O  (cytosol)
   Genes: ilvD

2. 2-isopropylmalate synthase (IPPS), EC 2.3.3.13
   3-Methyl-2-oxobutanoate + Acetyl-CoA + H2O -> 3-Carboxy-3-hydroxy-4-methylpentanoate + Coenzyme A + H+  (cytosol)
   Genes: leuA

3. 2-isopropylmalate hydratase (IPPMIb), EC 4.2.1.33
   2-Isopropylmaleate + H2O <-> 3-Carboxy-3-hydroxy-4-methylpentanoate  (cytosol)
   Genes: leuD and leuC

4. Valine transaminase (VALTA), EC 2.6.1.42, 2.6.1.6
   2-Oxoglutarate + L-Valine <-> 3-Methyl-2-oxobutanoate + L-Glutamate  (cytosol)
   Genes: ilvE

5. Valine-pyruvate aminotransferase (VPAMTr), EC 2.6.1.66
   3-Methyl-2-oxobutanoate + L-Alanine <-> Pyruvate + L-Valine  (cytosol)
   Genes: avtA

6. 2-aceto-2-hydroxybutanoate synthase (ACHBS), EC 2.2.1.6
   2-Oxobutanoate + H+ + Pyruvate -> (S)-2-Aceto-2-hydroxybutanoate + CO2  (cytosol)
   Genes: ilvN and ilvB

7. Acetolactate synthase (ACLS), EC 2.2.1.6
   H+ + 2 Pyruvate -> (S)-2-Acetolactate + CO2  (cytosol)
   Genes: ilvN and ilvB

8. Isoleucine transaminase (ILETA), EC 2.6.1.42
   2-Oxoglutarate + L-Isoleucine <-> (S)-3-Methyl-2-oxopentanoate + L-Glutamate  (cytosol)
   Genes: ilvE

9. Leucine transaminase (irreversible) (LEUTAi), EC 2.6.1.42, 2.6.1.6, 2.6.1.67
   4-Methyl-2-oxopentanoate + L-Glutamate -> 2-Oxoglutarate + L-Leucine  (cytosol)
   Genes: ilvE or tyrB

10. Dihydroxy-acid dehydratase (2,3-dihydroxy-3-methylpentanoate) (DHAD2), EC 4.2.1.9
   (R)-2,3-Dihydroxy-3-methylpentanoate -> (S)-3-Methyl-2-oxopentanoate + H2O  (cytosol)
   Genes: ilvD

11. 3-isopropylmalate dehydrogenase (IPMD), EC 1.1.1.85
   3-Carboxy-2-hydroxy-4-methylpentanoate + Nicotinamide adenine dinucleotide -> 3-Carboxy-4-methyl-2-oxopentanoate + H+ + Nicotinamide adenine dinucleotide - reduced  (cytosol)
   Genes: leuB

12. 2-Oxo-4-methyl-3-carboxypentanoate decarboxylation (OMCDC), EC 1.1.1.85
   3-Carboxy-4-methyl-2-oxopentanoate + H+ -> 4-Methyl-2-oxopentanoate + CO2  (cytosol)
   Genes: leuB

13. 3-isopropylmalate dehydratase (IPPMIa), EC 4.2.1.33
   3-Carboxy-2-hydroxy-4-methylpentanoate <-> 2-Isopropylmaleate + H2O  (cytosol)
   Genes: leuD and leuC

14. L-threonine deaminase (THRD_L), EC 4.3.1.19
   L-Threonine -> 2-Oxobutanoate + Ammonium  (cytosol)
   Genes: YPO4089

Genes: ilvD, ilvN, ilvB, leuB, leuD, leuC, leuA, ilvE, tyrB, YPO4089, avtA